Glyoxylate and dicarboxylate metabolism in Streptococcus mutans SF1
Subsystem of AGORA2 Streptococcus mutans SF1, a genome-scale metabolic model of Streptococcus mutans SF1, version 2.01. It holds 3 reactions and 4 genes.

reaction | equation | compartment | EC | gene rule | PMID
Glycoaldehyde:CO2 ligase | CO2 + glycolaldehyde => H+ + 3-hydroxypyruvate | cytosol | 4.1.1.40 | SMU80_RS04055 | -
Glycerate Kinase | ATP + D-glycerate => D-Glycerate 2-phosphate + ADP + H+ | cytosol | 2.7.1.165, 2.7.1.31 | SMU80_RS02545 | -
Phosphoglycolate Phosphatase | 2-phosphonatoglycolate(3-) + H2O => glycolate + phosphate | cytosol | 3.1.3.18 | WP_002294172.1 or SMU80_RS08505 | -

Genes: SMU80_RS04055, SMU80_RS02545, WP_002294172.1, SMU80_RS08505